SRR9222001.asm1 (Gibbons-Lab/2021_microbiome_course_data): Exchange and demand reactions
Organism: an organism or community that the file does not name
239 reactions.

Boundary reactions, cytosol, leaves the system: 4-Hydroxy-benzyl alcohol; S-Adenosyl-4-methylthio-2-oxobutanoate; Lipoate (protein bound); Siroheme.
Boundary reactions, extracellular space, both ways: 1,4-alpha-D-glucan; 1,5-Diaminopentane; 2,5-diketo-D-gluconate; 2-Aminoethylphosphonate; 2-Dehydro-D-gluconate; N 2 methyl 3 5 dinitrophenyl 4 methyl 3 5 dinitroaniline; 2 methyl butanoic acid; 2 methylpropanoic acid; 2-Phosphoglycolate; N N bis 3 5 dinitrotolyl amine; 3 AMP; 3 CMP; Guanosine 3 phosphate; 3 methylbutanoic acid; 3 UMP; 4-Amino-5-hydroxymethyl-2-methylpyrimidine; Trans 4 Hydroxy L proline; 4 Oxopentanoate; 5-Dehydro-D-gluconate; 5'-deoxyribose; 5-Methylthio-D-ribose; L-alanine-L-glutamate; Alpha L Arabinan; L-Cysteate; 3 Hydroxy 4Z decenic acid; 3 hydroxyheptanoic acid; 3 Hydroxy 7 phenylheptanoic acid; 3 Hydroxy 6 phenylhexanoic acid; 3 Hydroxy 8 phenyloctanoic acid; 3 Hydroxy 5 phenylpentanoic acic; 3 Hydroxypentanoic acid; 4-aminobenzoate-glutamate; Acetaldehyde; N-Acetyl-D-glucosamine; N-Acetyl-L-glutamate; R Acetoin; Acetamide; Adenine; Adenosine; D-Alanine; L-Alanine; D-Alanyl-D-alanine; Alginate 5 units of D mannuronate completelly acetylated; L-Arabinose; Alpha-L-Arabinan (3 subunits); L-Arginine; L-Asparagine; L-Aspartate; Biotin; Benzoate; Calcium; Cellobiose; Choline; Choline sulfate; Citrate; Chloride; Carboxymycobactin T (R=8 carbon, final carbon is carboxyl group); CO2; Carbon monoxide; Co2+; L-Carnitine; Copper; L-Cysteine; Cytidine; 2,3-dihydroxybenzoate; Deoxyadenosine; Decanoate (n-C10:0); Deoxycytidine; Dextrin; Deoxyribose; Deoxyuridine; 1-deoxy-D-xylulose; Enterochelin; Ethanolamine; Formaldehyde; Fe2+; Iron (Fe3+); Fe(III)dicitrate; 2-3-dihydroxybenzoylserine trimer-Fe-III; Ferrypyoverdine P putida KT2440 specific; Fe-enterobactin; Folate; D-Fructose; D-Fructuronate; L-Fucose; Fumarate; D-Glucose 1-phosphate; Sn-Glycero-3-phosphocholine; Sn-Glycero-3-phosphoethanolamine; Glycerophosphoglycerol; Glycerophosphoserine; Beta D-Galactose; D-Galactose; D-Glucose; D Gluconate; D-Gluconate; D-Glucuronate; L-Glutamine; L-Glutamate; Beta-1,3/1,4-glucan (Barley, n=4, Glc beta1->3,4 Glc); Beta-1,3/1,4-glucan (Barley, n=6, Glc beta1->3,4 Glc); Glycine; D-Glyceraldehyde; Glycine betaine; Glycerol 2-phosphate; Glycerol 3-phosphate; Glycerol; Guanosine; Reduced glutathione; Guanine; Hydrogen; Hydrogen peroxide; H2O; Hydrogen sulfide; H+; Hydroxylamine; Bicarbonate; L-Histidine; Heptanoate; Hexanoate (n-C6:0); Indole 3 acetaldehyde; L-Idonate; L-Isoleucine; Indole 3 acetate; Indole; Myo-Inositol; Iron bound extracellular staphyloferrin A; Iron bound extracellular staphyloferrin B; Isovalerate; Potassium; L-Lactate; Lactose; L-Leucine; Lipoate; Laminaribiose; L-Lysine; L-Lyxose; M-Xylene; L-Malate; Maltose; D-Mannose; Mannobiose (beta-1,4); Mannotriose (beta-1,4); Mannotetraose; Methanol; D-Methionine; L-Methionine; 1-O-methyl-Beta-D-glucuronate; L methionine R oxide; L Methionine S oxide.
Boundary reactions, extracellular space, both ways: Magnesium; Manganese; Molybdate; Methanesulfonate; Nitrogen; Nicotinate; Nicotinamide; Ammonium; NMN; Nitrite; Nitrate; Nitric oxide; O2; Octadecenoate (n-C18:1); Octanoate (n-C8:0); Ornithine; Oxalate; P-methyltoluene; Phenylacetaldehyde; Phenylethyl alcohol; Phenethylamine; L-Phenylalanine; 7 Phenylheptanoic acid; 6 Phenylhexanoic acid; Protoheme; 8 Phenyloctanoic acid; 5 phenylvaleric acid; Phosphate; Pimelate; Diphosphate; L-Proline; L-Prolinylglycine; O-Phospho-L-serine; Pentanoate; Putrescine; Pyoverdine P putida specific; Alpha-D-Ribose 5-phosphate; Raffinose; D-Ribose; Riboflavin C17H20N4O6; L-Rhamnose; Sulfur; Salicylate; Salmochelin-S4; Salmochelin-S4-Fe-III; D-Sorbitol; Selenate; D-Serine; L-Serine; Siroheme; Selenite; Sulfite; Sulfate; Spermidine; Staphyloferrin A; Staphyloferrin B; Succinate; Sucrose; D-tartrate; Taurine; Thiamin; L-Threonine; L-Threonine O-3-phosphate; Thymine; Thymidine; 2 4 6 Trinitrotoluene; Toluene; Trehalose; L-Tryptophan; Thiosulfate; L-Tyrosine; Undecaprenyl diphosphate; Undecaprenyl phosphate; UMP; Uracil; Urate; Urea; Uridine; L-Valine; Xanthine; Xylotriose; D-Xylose; Xylan (4 backbone units, 1 glcur side chain); Xylobiose; Zinc.